purine ribonucleosides degradation in an organism or community that the file does not name
Subsystem of Generated by homology with MetaCyc database (JunGeng/Microbiota-D3), a genome-scale metabolic model of an organism or community that the file does not name. It holds 5 reactions and 3 genes.

- guanosine + phosphate <-> guanine + alpha-D-ribose-1-phosphate in the system. guanosine phosphorylase (EC 2.4.2.15, 2.4.2.1), encoded by WP_012741222.1.
- inosine + phosphate <-> hypoxanthine + alpha-D-ribose-1-phosphate in the system. inosine phosphorylase (EC 2.4.2.1), encoded by WP_012741222.1. PMID 11337031.
- alpha-D-ribose-1-phosphate <-> ribose-5-phosphate in the system. phosphodeoxyribomutase;alpha-D-ribose 1,5-phosphomutase (EC 5.4.2.7), encoded by WP_012741221.1.
- adenosine + H+ + H2O -> ammonium + inosine in the system. adenosine deaminase (EC 3.5.4.4), encoded by WP_041253794.1.
- phosphate + xanthosine -> alpha-D-ribose-1-phosphate + xanthine in the system. xanthosine phosphorylase;purine nucleoside phosphorylase (EC 2.4.2.1), encoded by WP_012741222.1. PMID 11337031, 12180982.